A KEGG organism pathway
Organism: Cutibacterium granulosum (Prokaryotes > Bacteria > Actinomycetota > Cutibacterium)
The steps and any description are KEGG's general ones. This genome's genes are matched to them by orthology.

Reaction sequence 1
1. D-Fructose 6-phosphate => D-Glucosamine 6-phosphate. L-Glutamine + D-Fructose 6-phosphate <=> L-Glutamate + D-Glucosamine 6-phosphate (R00768, EC 2.6.1.16). Catalysed by glutamine---fructose-6-phosphate transaminase (isomerizing): glmS (4412665_01861).
2. D-Glucosamine 6-phosphate => alpha-D-Glucosamine 1-phosphate. alpha-D-Glucosamine 1-phosphate <=> D-Glucosamine 6-phosphate (R02060, EC 5.4.2.10). Catalysed by phosphoglucosamine mutase: glmM (4412665_01865).
3. alpha-D-Glucosamine 1-phosphate => N-Acetyl-alpha-D-glucosamine 1-phosphate. Acetyl-CoA + alpha-D-Glucosamine 1-phosphate <=> CoA + N-Acetyl-alpha-D-glucosamine 1-phosphate (R05332, EC 2.3.1.157). Catalysed by bifunctional UDP-N-acetylglucosamine pyrophosphorylase / glucosamine-1-phosphate N-acetyltransferase: glmU_1 (4412665_00850).
4. N-Acetyl-alpha-D-glucosamine 1-phosphate => UDP-N-acetyl-alpha-D-glucosamine. UTP + N-Acetyl-alpha-D-glucosamine 1-phosphate <=> Diphosphate + UDP-N-acetyl-alpha-D-glucosamine (R00416, EC 2.7.7.23). Catalysed by UDP-N-acetylglucosamine/UDP-N-acetylgalactosamine diphosphorylase: glmU_2 (4412665_01042); bifunctional UDP-N-acetylglucosamine pyrophosphorylase / glucosamine-1-phosphate N-acetyltransferase: glmU_1.
5. UDP-N-acetyl-alpha-D-glucosamine => UDP-N-acetyl-3-(1-carboxyvinyl)-D-glucosamine. Phosphoenolpyruvate + UDP-N-acetyl-alpha-D-glucosamine <=> UDP-N-acetyl-3-(1-carboxyvinyl)-D-glucosamine + Orthophosphate (R00660, EC 2.5.1.7). Catalysed by UDP-N-acetylglucosamine 1-carboxyvinyltransferase: murAA (4412665_01291).
6. UDP-N-acetyl-3-(1-carboxyvinyl)-D-glucosamine => UDP-N-acetylmuramate. UDP-N-acetylmuramate + NAD+ <=> UDP-N-acetyl-3-(1-carboxyvinyl)-D-glucosamine + NADH + H+ (R03191, EC 1.3.1.98). Catalysed by UDP-N-acetylmuramate dehydrogenase: murB (4412665_00068). Alternatively: UDP-N-acetylmuramate + NADP+ <=> UDP-N-acetyl-3-(1-carboxyvinyl)-D-glucosamine + NADPH + H+ (R03192, EC 1.3.1.98). Catalysed by UDP-N-acetylmuramate dehydrogenase: murB.

Reaction sequence 2
1. alpha-D-Glucose => alpha-D-Glucose 6-phosphate. ATP + alpha-D-Glucose <=> ADP + alpha-D-Glucose 6-phosphate (R01786, EC 2.7.1.2). Catalysed by glucokinase: glkA (4412665_01803). Alternatively: Polyphosphate + alpha-D-Glucose <=> Polyphosphate + alpha-D-Glucose 6-phosphate (R02189, EC 2.7.1.63). Catalysed by polyphosphate glucokinase: ppgK (4412665_00623).
2. alpha-D-Glucose 6-phosphate => D-Glucose 1-phosphate. D-Glucose 1-phosphate <=> alpha-D-Glucose 6-phosphate (R00959, EC 5.4.2.2). Catalysed by phosphoglucomutase: pgm (4412665_01383).
3. D-Glucose 1-phosphate => UDP-glucose. UTP + D-Glucose 1-phosphate <=> Diphosphate + UDP-glucose (R00289, EC 2.7.7.9). Catalysed by UTP--glucose-1-phosphate uridylyltransferase: 4412665_00829.

Reaction sequence 3
1. D-Fructose 6-phosphate <=> D-Mannose 6-phosphate. D-Mannose 6-phosphate <=> D-Fructose 6-phosphate (R00772, EC 5.3.1.8). Catalysed by mannose-6-phosphate isomerase: manA_1 (4412665_00425), manA_2 (4412665_00808).
2. D-Mannose 6-phosphate <=> D-Mannose 1-phosphate (R01818, EC 5.4.2.8). Catalysed by phosphomannomutase: 4412665_01724.
3. D-Mannose 1-phosphate => GDP-mannose. GTP + D-Mannose 1-phosphate <=> Diphosphate + GDP-mannose (R00885, EC 2.7.7.13). Catalysed by mannose-1-phosphate guanylyltransferase: rfbM (4412665_01703).

Further reactions
- dTDP-glucose => dTDP-4-oxo-6-deoxy-D-glucose. dTDP-glucose <=> dTDP-4-oxo-6-deoxy-D-glucose + H2O (R06513, EC 4.2.1.46). Catalysed by dTDP-glucose 4,6-dehydratase: rmlB (4412665_00588).
- UDP-2-acetamido-3-amino-2,3-dideoxy-alpha-D-glucuronate => UDP-2,3-diacetamido-2,3-dideoxy-alpha-D-glucuronate. Acetyl-CoA + UDP-2-acetamido-3-amino-2,3-dideoxy-alpha-D-glucuronate <=> CoA + UDP-2,3-diacetamido-2,3-dideoxy-alpha-D-glucuronate (R10100, EC 2.3.1.201). Catalysed by UDP-2-acetamido-3-amino-2,3-dideoxy-glucuronate N-acetyltransferase: 4412665_00508.
- N-Acetyl-alpha-D-galactosamine 1-phosphate => UDP-N-acetyl-D-galactosamine. UTP + N-Acetyl-alpha-D-galactosamine 1-phosphate <=> Diphosphate + UDP-N-acetyl-D-galactosamine (R10183, EC 2.7.7.83). Catalysed by UDP-N-acetylglucosamine/UDP-N-acetylgalactosamine diphosphorylase: glmU_2.
- N-Acetylmuramate => N-Acetylmuramic acid alpha-1-phosphate. N-Acetylmuramate + ATP <=> N-Acetylmuramic acid alpha-1-phosphate + ADP (R11024, EC 2.7.1.221). Catalysed by N-acetylmuramate 1-kinase: ydiB (4412665_01849).
- UDP-glucose => UDP-glucuronate. UDP-glucose + H2O + 2 NAD+ <=> UDP-glucuronate + 2 NADH + 2 H+ (R00286, EC 1.1.1.22). Catalysed by UDPglucose 6-dehydrogenase: ugd (4412665_00901).
- alpha-D-Galactose => alpha-D-Galactose 1-phosphate. ATP + alpha-D-Galactose <=> ADP + alpha-D-Galactose 1-phosphate (R01092, EC 2.7.1.6). Catalysed by galactokinase: galK (4412665_00309).
- UDP-N-acetyl-alpha-D-glucosamine <=> UDP-N-acetyl-D-mannosamine (R00420, EC 5.1.3.14). Catalysed by UDP-N-acetylglucosamine 2-epimerase (non-hydrolysing): wecB (4412665_00519).
- UDP-glucose <=> UDP-alpha-D-galactose (R00291, EC 5.1.3.2). Catalysed by UDP-glucose 4-epimerase: galE (4412665_00454).
- D-Glucose 1-phosphate => ADP-glucose. ATP + D-Glucose 1-phosphate <=> Diphosphate + ADP-glucose (R00948, EC 2.7.7.27). Catalysed by glucose-1-phosphate adenylyltransferase: glgC (4412665_00940).
- alpha-D-Glucose 6-phosphate <=> D-Fructose 6-phosphate (R13199, EC 5.3.1.9). Catalysed by glucose-6-phosphate isomerase: pgi (4412665_00616).
- N-Acetyl-D-glucosamine => N-Acetyl-alpha-D-glucosamine 1-phosphate. N-Acetyl-D-glucosamine + ATP <=> N-Acetyl-alpha-D-glucosamine 1-phosphate + ADP (R08968, EC 2.7.1.162, 2.7.1.-). Catalysed by N-acetylmuramate 1-kinase: ydiB.
- D-Fructose => D-Fructose 6-phosphate. ATP + D-Fructose <=> ADP + D-Fructose 6-phosphate (R00760, EC 2.7.1.4). Catalysed by fructokinase: iolC (4412665_00374).

Name of this pathway: Biosynthesis of nucleotide sugars - Cutibacterium granulosum
KEGG pathway cgrn01250
Class: Pathway map

Modules complete in this genome
- UDP-Glc biosynthesis, Glc => UDP-Glc (M00549)
- UDP-GlcNAc biosynthesis, prokaryotes, Fru-6P => UDP-GlcNAc (M00909)
- UDP-MurNAc biosynthesis, Fru-6P => UDP-MurNAc (M00995)
- GDP-Man biosynthesis, Fru-6P => GDP-Man (M01000)
